A KEGG organism pathway
Organism: Psychrobacter sp. PRwf-1 (Prokaryotes > Bacteria > other Gammaproteobacteria > Psychrobacter)
Derived from the reference map by orthology, which does not show that the pathway is active here.

## Reaction sequence 1
Step 1: UDP-glucose => UDP-glucuronate. UDP-glucose + H2O + 2 NAD+ <=> UDP-glucuronate + 2 NADH + 2 H+ (R00286, EC 1.1.1.22). Catalysed by UDPglucose 6-dehydrogenase: PsycPRwf_0273, PsycPRwf_0275.
Step 2: UDP-glucuronate <=> UDP-D-galacturonate (R01385, EC 5.1.3.6). Catalysed by UDP-glucuronate 4-epimerase: PsycPRwf_0982.

Name of this pathway: Ascorbate and aldarate metabolism - Psychrobacter sp. PRwf-1
KEGG pathway prw00053
Class: Metabolism > Carbohydrate metabolism

## Modules complete in this genome
  UDP-GlcA/GalA biosynthesis, UDP-Glc => UDP-GlcA => UDP-GalA (M00999)
